Beta oxidation of unsaturated fatty acids (n-9) (peroxisomal) in Homo sapiens
Subsystem of MCF7model_modified (SysBioChalmers/EnzymeConstrained_humanModels), a genome-scale metabolic model of Homo sapiens. It holds 38 reactions and 8 genes.

- hexacosenoyl-CoA + O2 -> H2O2 + trans,cis-2,17-hexacosadienoyl-CoA in the peroxisome. Acyl Coenzyme A Oxidase (EC 1.3.3.6), encoded by ACOX3 or ACOX1.
- H2O + trans,cis-2,17-hexacosadienoyl-CoA -> 3(S)-hydroxy-hexacosenoyl-CoA in the peroxisome. Enoyl Coenzyme A Hydratase (EC 4.2.1.17), encoded by EHHADH.
- 3(S)-hydroxy-hexacosenoyl-CoA + NAD+ -> 3-oxo-hexacosenoyl-CoA + H+ + NADH in the peroxisome. 3-Hydroxyacyl Coenzyme A Dehydrogenase (EC 1.1.1.35, 1.1.1.211), encoded by EHHADH or HSD17B4.
- 3-oxo-hexacosenoyl-CoA + CoA -> (15Z)-tetracosenoyl-CoA + acetyl-CoA in the peroxisome. Acetyl Coenzyme A C-Acyltransferase (EC 2.3.1.16), encoded by ACAA1 or MYO5B.
- (15Z)-tetracosenoyl-CoA + O2 -> H2O2 + trans,cis-2,15-tetracosadienoyl-CoA in the peroxisome. Acyl Coenzyme A Oxidase (EC 1.3.3.6), encoded by ACOX3 or ACOX1.
- H2O + trans,cis-2,15-tetracosadienoyl-CoA -> 3(S)-hydroxy-cis-15-tetracosaenoyl-CoA in the peroxisome. Enoyl Coenzyme A Hydratase (EC 4.2.1.17), encoded by EHHADH.
- 3(S)-hydroxy-cis-15-tetracosaenoyl-CoA + NAD+ -> 3-oxo-cis-15-tetracosaenoyl-CoA + H+ + NADH in the peroxisome. 3-Hydroxyacyl Coenzyme A Dehydrogenase (EC 1.1.1.35, 1.1.1.211), encoded by EHHADH or HSD17B4.
- 3-oxo-cis-15-tetracosaenoyl-CoA + CoA -> (13Z)-docosenoyl-CoA + acetyl-CoA in the peroxisome. Acetyl Coenzyme A C-Acyltransferase (EC 2.3.1.16), encoded by ACAA1 or MYO5B.
- (13Z)-docosenoyl-CoA + O2 -> H2O2 + trans,cis-2,13-docosadienoyl-CoA in the peroxisome. Acyl Coenzyme A Oxidase (EC 1.3.3.6), encoded by ACOX3 or ACOX1.
- H2O + trans,cis-2,13-docosadienoyl-CoA -> 3(S)-hydroxy-13-cis-docosenoyl-CoA in the peroxisome. Enoyl Coenzyme A Hydratase (EC 4.2.1.17), encoded by EHHADH.
- 3(S)-hydroxy-13-cis-docosenoyl-CoA + NAD+ -> 3-oxo-13cis-docosenoyl-CoA + H+ + NADH in the peroxisome. 3-Hydroxyacyl Coenzyme A Dehydrogenase (EC 1.1.1.35, 1.1.1.211), encoded by EHHADH or HSD17B4.
- 3-oxo-13cis-docosenoyl-CoA + CoA -> (11Z)-eicosenoyl-CoA + acetyl-CoA in the peroxisome. Acetyl Coenzyme A C-Acyltransferase (EC 2.3.1.16), encoded by ACAA1 or MYO5B.
- (11Z)-eicosenoyl-CoA + O2 -> H2O2 + trans,cis-2,11-eicosadienoyl-CoA in the peroxisome. Acyl Coenzyme A Oxidase (EC 1.3.3.6), encoded by ACOX3 or ACOX1.
- H2O + trans,cis-2,11-eicosadienoyl-CoA -> 3(S)-hydroxy-11-cis-eicosenoyl-CoA in the peroxisome. Enoyl Coenzyme A Hydratase (EC 4.2.1.17), encoded by EHHADH.
- 3(S)-hydroxy-11-cis-eicosenoyl-CoA + NAD+ -> 3-oxo-11-cis-eicosenoyl-CoA + H+ + NADH in the peroxisome. 3-Hydroxyacyl Coenzyme A Dehydrogenase (EC 1.1.1.35, 1.1.1.211), encoded by EHHADH or HSD17B4.
- 3-oxo-11-cis-eicosenoyl-CoA + CoA -> acetyl-CoA + oleoyl-CoA in the peroxisome. Acetyl Coenzyme A C-Acyltransferase (EC 2.3.1.16), encoded by ACAA1 or MYO5B.
- O2 + oleoyl-CoA -> H2O2 + trans,cis-octadeca-2,9-dienoyl-CoA in the peroxisome. Acyl Coenzyme A Oxidase (EC 1.3.3.6), encoded by ACOX3 or ACOX1.
- H2O + trans,cis-octadeca-2,9-dienoyl-CoA -> (S)-3-hydroxyoleyleoyl-CoA in the peroxisome. Enoyl Coenzyme A Hydratase (EC 4.2.1.17), encoded by EHHADH.
- (S)-3-hydroxyoleyleoyl-CoA + NAD+ -> 3-oxooleoyl-CoA + H+ + NADH in the peroxisome. 3-Hydroxyacyl Coenzyme A Dehydrogenase (EC 1.1.1.35, 1.1.1.211), encoded by EHHADH or HSD17B4.
- 3-oxooleoyl-CoA + CoA -> 7-hexadecenoyl-CoA + acetyl-CoA in the peroxisome. Acetyl Coenzyme A C-Acyltransferase (EC 2.3.1.16), encoded by ACAA1 or MYO5B.
- 7-hexadecenoyl-CoA + O2 -> H2O2 + trans,cis-hexadeca-2,7-dienoyl-CoA in the peroxisome. Acyl Coenzyme A Oxidase (EC 1.3.3.6), encoded by ACOX3 or ACOX1.
- H2O + trans,cis-hexadeca-2,7-dienoyl-CoA -> (S)-3-hydroxy-7-hexadecenoyl-CoA in the peroxisome. Enoyl Coenzyme A Hydratase (EC 4.2.1.17), encoded by EHHADH.
- (S)-3-hydroxy-7-hexadecenoyl-CoA + NAD+ -> 3-oxo-7-hexadecenoyl-CoA + H+ + NADH in the peroxisome. 3-Hydroxyacyl Coenzyme A Dehydrogenase (EC 1.1.1.35, 1.1.1.211), encoded by EHHADH or HSD17B4.
- 3-oxo-7-hexadecenoyl-CoA + CoA -> 5-tetradecenoyl-CoA + acetyl-CoA in the peroxisome. Acetyl Coenzyme A C-Acyltransferase (EC 2.3.1.16), encoded by ACAA1 or MYO5B.
- 5-tetradecenoyl-CoA + O2 -> H2O2 + trans,cis-myristo-2,5-dienoyl-CoA in the peroxisome. Acyl Coenzyme A Oxidase (EC 1.3.3.6), encoded by ACOX3 or ACOX1.
- H2O + trans,cis-myristo-2,5-dienoyl-CoA -> cis-(3S)-hydroxytetradec-5-enoyl-CoA in the peroxisome. Enoyl Coenzyme A Hydratase (EC 4.2.1.17), encoded by EHHADH.
- cis-(3S)-hydroxytetradec-5-enoyl-CoA + NAD+ -> 3-oxomyrist-5-enoyl-CoA + H+ + NADH in the peroxisome. 3-Hydroxyacyl Coenzyme A Dehydrogenase (EC 1.1.1.35, 1.1.1.211), encoded by EHHADH or HSD17B4.
- 3-oxomyrist-5-enoyl-CoA + CoA -> (3Z)-dodecenoyl-CoA + acetyl-CoA in the peroxisome. Acetyl Coenzyme A C-Acyltransferase (EC 2.3.1.16), encoded by ACAA1 or MYO5B.
- (2E)-dodecenoyl-CoA <-> (3Z)-dodecenoyl-CoA in the peroxisome. HMR_3355 (EC 5.3.3.8), encoded by EHHADH or ECI1 or ECI2.
- O2 + palmitoleoyl-CoA -> H2O2 + trans,cis-hexadeca-2,9-dienoyl-CoA in the peroxisome. HMR_3364 (EC 1.3.3.6), encoded by ACOX3 or ACOX1.
- H2O + trans,cis-hexadeca-2,9-dienoyl-CoA -> (S)-3-hydroxypalmitoleoyl-CoA in the peroxisome. HMR_3365 (EC 4.2.1.17), encoded by EHHADH.
- (S)-3-hydroxypalmitoleoyl-CoA + NAD+ -> 3-oxopalmitoleoyl-CoA + H+ + NADH in the peroxisome. HMR_3367 (EC 1.1.1.35, 1.1.1.211), encoded by EHHADH or HSD17B4.
- 3-oxopalmitoleoyl-CoA + CoA -> (7Z)-tetradecenoyl-CoA + acetyl-CoA in the peroxisome. HMR_3368 (EC 2.3.1.16), encoded by ACAA1 or MYO5B.
- (7Z)-tetradecenoyl-CoA + O2 -> H2O2 + trans,cis-myristo-2,7-dienoyl-CoA in the peroxisome. HMR_3369 (EC 1.3.3.6), encoded by ACOX3 or ACOX1.
- H2O + trans,cis-myristo-2,7-dienoyl-CoA -> cis-(3S)-hydroxytetradec-7-enoyl-CoA in the peroxisome. HMR_3370 (EC 4.2.1.17), encoded by EHHADH.
- cis-(3S)-hydroxytetradec-7-enoyl-CoA + NAD+ -> 3-oxomyrist-7-enoyl-CoA + H+ + NADH in the peroxisome. HMR_3372 (EC 1.1.1.35, 1.1.1.211), encoded by EHHADH or HSD17B4.
- 3-oxomyrist-7-enoyl-CoA + CoA -> (5Z)-dodecenoyl-CoA + acetyl-CoA in the peroxisome. HMR_3373 (EC 2.3.1.16), encoded by ACAA1 or MYO5B.
- (2E)-dodecenoyl-CoA <-> (5Z)-dodecenoyl-CoA in the peroxisome. HMR_3375 (EC 5.3.3.8), encoded by EHHADH or ECI1 or ECI2.